(5Z)-dodecenoate biosynthesis II in an organism or community that the file does not name
Subsystem of MGYG000317366.gff (ParkinsonLab/ChickenGIT_modeling), a genome-scale metabolic model of an organism or community that the file does not name. It holds 45 reactions and 5 genes.

- H+ + NADH + (2E)-Dodecenoyl-[acp] -> NAD + Dodecanoyl-ACP in the cytosol. Dodecanoyl-[acyl-carrier protein]:malonyl-CoA C-acyltransferase(decarboxylating, oxoacyl- and enoyl-reducing) (EC 2.3.1.85, 2.3.1.86), encoded by MGYG000317366_28_10583_11518 or MGYG000317366_28_11744_12394 or MGYG000317366_28_18469_19221.
- H+ + Dodecanoyl-ACP + Malonyl-acyl-carrierprotein- -> CO2 + 3-oxotetradecanoyl-acp + ACP in the cytosol. dodecanoyl-[acyl-carrier-protein]:malonyl-[acyl-carrier-protein] C-acyltransferase (decarboxylating) (EC 2.3.1.179, 2.3.1.41), encoded by MGYG000317366_28_10583_11518 or MGYG000317366_28_11744_12394 or MGYG000317366_28_12685_13908 or MGYG000317366_28_9512_10429.
- (R)-3-Hydroxybutanoyl-[acyl-carrier protein] -> H2O + But-2-enoyl-[acyl-carrier protein] in the cytosol. (3R)-3-Hydroxybutanoyl-[acyl-carrier-protein] hydro-lyase (EC 4.2.1.59, 4.2.1.58, 4.2.1.60, 4.2.1.61), no gene assigned.
- H+ + NADH + But-2-enoyl-[acyl-carrier protein] -> NAD + Butyryl-ACP in the cytosol. Butyryl-[acyl-carrier protein]:malonyl-CoA C-acyltransferase(decarboxylating, oxoacyl- and enoyl-reducing) (EC 2.3.1.85, 2.3.1.86), encoded by MGYG000317366_28_10583_11518 or MGYG000317366_28_11744_12394 or MGYG000317366_28_18469_19221.
- H+ + Butyryl-ACP + Malonyl-acyl-carrierprotein- -> CO2 + 3-Oxohexanoyl-[acp] + ACP in the cytosol. butyryl-[acyl-carrier protein]:malonyl-[acyl-carrier-protein] C-acyltransferase (decarboxylating) (EC 2.3.1.179, 2.3.1.41), encoded by MGYG000317366_28_10583_11518 or MGYG000317366_28_11744_12394 or MGYG000317366_28_12685_13908 or MGYG000317366_28_9512_10429.
- (R)-3-Hydroxyacyl-[acyl-carrier protein] <-> H2O + But-2-enoyl-[acyl-carrier protein] in the cytosol. 3-hydroxyacyl-[acyl-carrier-protein] dehydratase (n-C4:0) (EC 4.2.1.59, 4.2.1.58, 4.2.1.60, 4.2.1.61), no gene assigned.
- D-3-Hydroxyhexanoyl-[acp] <-> H2O + (2E)-Hexenoyl-[acp] in the cytosol. (3R)-3-Hydroxybutanoyl-[acyl-carrier-protein] hydro-lyase (EC 2.3.1.85, 2.3.1.86), encoded by MGYG000317366_28_10583_11518 or MGYG000317366_28_11744_12394.
- H+ + NADH + (2E)-Hexenoyl-[acp] -> NAD + Hexanoyl-ACP in the cytosol. Hexanoyl-[acyl-carrier protein]:malonyl-CoA C-acyltransferase(decarboxylating, oxoacyl- and enoyl-reducing) (EC 2.3.1.85, 2.3.1.86), encoded by MGYG000317366_28_10583_11518 or MGYG000317366_28_11744_12394 or MGYG000317366_28_18469_19221.
- H+ + Hexanoyl-ACP + Malonyl-acyl-carrierprotein- -> CO2 + 3-oxooctanoyl-acp + ACP in the cytosol. hexanoyl-[acyl-carrier protein]:malonyl-[acyl-carrier-protein] C-acyltransferase (decarboxylating) (EC 2.3.1.179, 2.3.1.41), encoded by MGYG000317366_28_10583_11518 or MGYG000317366_28_11744_12394 or MGYG000317366_28_12685_13908 or MGYG000317366_28_9512_10429.
- R-3-hydroxypalmitoyl-acyl-carrierprotein- <-> H2O + (2E)-Hexadecenoyl-[acp] in the cytosol. (3R)-3-Hydroxypalmitoyl-[acyl-carrier-protein] hydro-lyase (EC 2.3.1.85, 2.3.1.86), encoded by MGYG000317366_28_10583_11518 or MGYG000317366_28_11744_12394.
- H+ + NADH + (2E)-Hexadecenoyl-[acp] -> NAD + hexadecanoyl-acp in the cytosol. Hexadecanoyl-[acyl-carrier protein]:malonyl-CoA C-acyltransferase(decarboxylating, oxoacyl- and enoyl-reducing) (EC 2.3.1.85, 2.3.1.86), encoded by MGYG000317366_28_10583_11518 or MGYG000317366_28_11744_12394 or MGYG000317366_28_18469_19221.
- H+ + NADH + (2E)-Hexadecenoyl-[acp] -> NAD + Palmitoyl-ACP in the cytosol. trans hexadecenoyl-[acp] reductase (EC 1.3.1.9), encoded by MGYG000317366_28_18469_19221.
- H+ + Malonyl-acyl-carrierprotein- + Palmitoyl-ACP -> CO2 + ACP + 3-Oxooctadecanoyl-[acyl-carrier protein] in the cytosol. 3-oxoacyl-[acyl-carrier-protein] synthase (n-C18:0) (EC 2.3.1.179, 2.3.1.41), encoded by MGYG000317366_28_12685_13908.
- (R)-3-Hydroxydecanoyl-[acyl-carrier protein] <-> H2O + (2E)-Decenoyl-[acp] in the cytosol. (3R)-3-Hydroxybutanoyl-[acyl-carrier-protein] hydro-lyase (EC 2.3.1.85, 2.3.1.86), encoded by MGYG000317366_28_10583_11518 or MGYG000317366_28_11744_12394.
- H+ + NADH + (2E)-Decenoyl-[acp] -> NAD + Decanoyl-ACP in the cytosol. Decanoyl-[acyl-carrier protein]:malonyl-CoA C-acyltransferase(decarboxylating, oxoacyl- and enoyl-reducing) (EC 2.3.1.85, 2.3.1.86), encoded by MGYG000317366_28_10583_11518 or MGYG000317366_28_11744_12394 or MGYG000317366_28_18469_19221.
- H+ + Decanoyl-ACP + Malonyl-acyl-carrierprotein- -> CO2 + 3-oxododecanoyl-acp + ACP in the cytosol. Decanoyl-[acyl-carrier protein]:malonyl-[acyl-carrier-protein] C-acyltransferase (decarboxylating) (EC 2.3.1.179, 2.3.1.41), encoded by MGYG000317366_28_10583_11518 or MGYG000317366_28_11744_12394 or MGYG000317366_28_12685_13908 or MGYG000317366_28_9512_10429.
- (R)-3-Hydroxyoctanoyl-[acyl-carrier protein] -> H2O + (2E)-Octenoyl-[acp] in the cytosol. (3R)-3-Hydroxybutanoyl-[acyl-carrier-protein] hydro-lyase (EC 2.3.1.85, 2.3.1.86), encoded by MGYG000317366_28_10583_11518 or MGYG000317366_28_11744_12394.
- H+ + NADH + (2E)-Octenoyl-[acp] -> NAD + Octanoyl-ACP in the cytosol. Octanoyl-[acyl-carrier protein]:malonyl-CoA C-acyltransferase(decarboxylating, oxoacyl- and enoyl-reducing) (EC 2.3.1.85, 2.3.1.86), encoded by MGYG000317366_28_10583_11518 or MGYG000317366_28_11744_12394 or MGYG000317366_28_18469_19221.
- H+ + Octanoyl-ACP + Malonyl-acyl-carrierprotein- -> CO2 + 3-oxodecanoyl-acp + ACP in the cytosol. Octanoyl-[acyl-carrier protein]:malonyl-[acyl-carrier-protein] C-acyltransferase (decarboxylating) (EC 2.3.1.179, 2.3.1.41), encoded by MGYG000317366_28_10583_11518 or MGYG000317366_28_11744_12394 or MGYG000317366_28_12685_13908 or MGYG000317366_28_9512_10429.
- HMA <-> H2O + (2E)-Tetradecenoyl-[acp] in the cytosol. (3R)-3-Hydroxypalmitoyl-[acyl-carrier-protein] hydro-lyase (EC 2.3.1.85, 2.3.1.86), encoded by MGYG000317366_28_10583_11518 or MGYG000317366_28_11744_12394.
- H+ + NADH + (2E)-Tetradecenoyl-[acp] -> NAD + Myristoyl-ACP in the cytosol. Tetradecanoyl-[acyl-carrier protein]:malonyl-CoA C-acyltransferase(decarboxylating, oxoacyl- and enoyl-reducing) (EC 2.3.1.85, 2.3.1.86), encoded by MGYG000317366_28_10583_11518 or MGYG000317366_28_11744_12394 or MGYG000317366_28_18469_19221.
- H+ + Myristoyl-ACP + Malonyl-acyl-carrierprotein- -> CO2 + 3-oxohexadecanoyl-acp + ACP in the cytosol. Tetradecanoyl-[acyl-carrier protein]:malonyl-[acyl-carrier-protein] C-acyltransferase (decarboxylating) (EC 2.3.1.179, 2.3.1.41), encoded by MGYG000317366_28_10583_11518 or MGYG000317366_28_11744_12394 or MGYG000317366_28_12685_13908 or MGYG000317366_28_9512_10429.
- H+ + NADH + trans-2,3-Dehydroacyl-[acyl-carrier protein] -> NAD + Acyl-[acyl-carrier protein] in the cytosol. acyl-[acyl-carrier-protein]:NAD+ oxidoreductase (EC 1.3.1.9), encoded by MGYG000317366_28_18469_19221.
- R-3-hydroxypalmitoyl-acyl-carrierprotein- <-> H2O + 2-Hexadecenoyl-[acyl-carrier protein] in the cytosol. (3R)-3-Hydroxypalmitoyl-[acyl-carrier protein] hydro-lyase (EC 4.2.1.59, 4.2.1.58, 4.2.1.60, 4.2.1.61), no gene assigned.
- H+ + NADH + (2E)-Octadecenoyl-[acp] -> NAD + Stearoyl-[acyl-carrier protein] in the cytosol. rxn07579 (EC 1.3.1.9), encoded by MGYG000317366_28_18469_19221.
- (R)-3-hydroxy-cis-dodec-5-enoyl-[acyl-carrier protein] -> H2O + trans-3-cis-5-dodecenoyl-[acyl-carrier protein] in the cytosol. 3-hydroxyacyl-[acyl-carrier-protein] dehydratase (n-C12:1) (EC 4.2.1.59, 4.2.1.58, 4.2.1.60, 4.2.1.61), no gene assigned.
- H+ + NADH + trans-3-cis-5-dodecenoyl-[acyl-carrier protein] <-> NAD + cis-dodec-5-enoyl-[acyl-carrier protein] in the cytosol. enoyl-[acyl-carrier-protein] reductase (NADH) (n-C12:1) (EC 1.3.1.9), encoded by MGYG000317366_28_18469_19221.
- H+ + Malonyl-acyl-carrierprotein- + cis-dodec-5-enoyl-[acyl-carrier protein] -> CO2 + ACP + 3-oxo-cis-myristol-7-eoyl-[acyl-carrier protein] in the cytosol. 3-oxoacyl-[acyl-carrier-protein] synthase (n-C14:1) (EC 2.3.1.179, 2.3.1.41), encoded by MGYG000317366_28_12685_13908.
- (R)-3-hydroxy-cis-myristol-7-eoyl-[acyl-carrier protein] -> H2O + trans-3-cis-7-myristoleoyl-[acyl-carrier protein] in the cytosol. 3-hydroxyacyl-[acyl-carrier-protein] dehydratase (n-C14:1) (EC 4.2.1.59, 4.2.1.58, 4.2.1.60, 4.2.1.61), no gene assigned.
- H+ + NADH + trans-3-cis-7-myristoleoyl-[acyl-carrier protein] <-> NAD + Tetradecenoyl-ACP in the cytosol. enoyl-[acyl-carrier-protein] reductase (NADH) (n-C14:1) (EC 1.3.1.9), encoded by MGYG000317366_28_18469_19221.
- H+ + Malonyl-acyl-carrierprotein- + Tetradecenoyl-ACP -> CO2 + ACP + 3-oxo-cis-palm-9-eoyl-[acyl-carrier protein] in the cytosol. 3-oxoacyl-[acyl-carrier-protein] synthase (n-C16:1) (EC 2.3.1.179, 2.3.1.41), encoded by MGYG000317366_28_12685_13908.
- (R)-3-hydroxy-cis-palm-9-eoyl-[acyl-carrier protein] -> H2O + trans-3-cis-9-palmitoleoyl-[acyl-carrier protein] in the cytosol. 3-hydroxyacyl-[acyl-carrier-protein] dehydratase (n-C16:1) (EC 4.2.1.59, 4.2.1.58, 4.2.1.60, 4.2.1.61), no gene assigned.
- H+ + NADH + trans-3-cis-9-palmitoleoyl-[acyl-carrier protein] <-> NAD + Hexadecenoyl-ACP in the cytosol. enoyl-[acyl-carrier-protein] reductase (NADH) (n-C16:1) (EC 1.3.1.9), encoded by MGYG000317366_28_18469_19221.
- H+ + Malonyl-acyl-carrierprotein- + Hexadecenoyl-ACP -> CO2 + ACP + 3-oxo-cis-vacc-11-enoyl-[acyl-carrier protein] in the cytosol. 3-oxoacyl-[acyl-carrier-protein] synthase (n-C18:1) (EC 2.3.1.179, 2.3.1.41), encoded by MGYG000317366_28_12685_13908.
- R-3-Hydroxyoctadecanoyl-acyl-carrierprotein- -> H2O + trans-octadec-2-enoyl-[acyl-carrier protein] in the cytosol. 3-hydroxyacyl-[acyl-carrier-protein] dehydratase (n-C18:0) (EC 4.2.1.59, 4.2.1.58, 4.2.1.60, 4.2.1.61), no gene assigned.
- (R)-3-hydroxy-cis-vacc-11-enoyl-[acyl-carrier protein] -> H2O + trans-3-cis-11-vacceoyl-[acyl-carrier protein] in the cytosol. 3-hydroxyacyl-[acyl-carrier-protein] dehydratase (n-C18:1) (EC 4.2.1.59, 4.2.1.58, 4.2.1.60, 4.2.1.61), no gene assigned.
- H+ + NADH + trans-3-cis-11-vacceoyl-[acyl-carrier protein] <-> NAD + Octadecenoyl-ACP in the cytosol. enoyl-[acyl-carrier-protein] reductase (NADH) (n-C18:1) (EC 1.3.1.9), encoded by MGYG000317366_28_18469_19221.
- H+ + Malonyl-acyl-carrierprotein- + cis-dec-3-enoyl-[acyl-carrier protein] -> CO2 + ACP + 3-oxo-cis-dodec-5-enoyl-[acyl-carrier protein] in the cytosol. 3-oxoacyl-[acyl-carrier-protein] synthase (n-C12:1) (EC 2.3.1.179, 2.3.1.41), encoded by MGYG000317366_28_12685_13908.
- 12 H+ + 8 NADPH + 4 Malonyl-acyl-carrierprotein- + Iso-C6:0 ACP -> 4 H2O + 8 NADP + 4 CO2 + 4 ACP + Iso-C14:0 ACP in the cytosol. b-ketoacyl synthetase (Iso-C14:0) (EC 2.3.1.179, 2.3.1.41), encoded by MGYG000317366_28_12685_13908.
- 12 H+ + 8 NADPH + 4 Malonyl-acyl-carrierprotein- + Iso-C7:0 ACP -> 4 H2O + 8 NADP + 4 CO2 + 4 ACP + iso-C15:0 ACP in the cytosol. b-ketoacyl synthetase (Iso-C15:0) (EC 2.3.1.179, 2.3.1.41), encoded by MGYG000317366_28_12685_13908.
- 15 H+ + 10 NADPH + 5 Malonyl-acyl-carrierprotein- + Fatty Acid (n-C5:0 ACP) -> 5 H2O + 10 NADP + 5 CO2 + 5 ACP + pentadecanoyl-ACP (n-C15:0ACP) in the cytosol. b-ketoacyl synthetase (C15:0) (EC 2.3.1.179, 2.3.1.41), encoded by MGYG000317366_28_12685_13908.
- 15 H+ + 10 NADPH + 5 Malonyl-acyl-carrierprotein- + Iso-C6:0 ACP -> 5 H2O + 10 NADP + 5 CO2 + 5 ACP + Iso-C16:0 ACP in the cytosol. b-ketoacyl synthetase (Iso-C16:0) (EC 2.3.1.179, 2.3.1.41), encoded by MGYG000317366_28_12685_13908.
- 18 H+ + 12 NADPH + 6 Malonyl-acyl-carrierprotein- + Fatty Acid (n-C5:0 ACP) -> 6 H2O + 12 NADP + 6 CO2 + 6 ACP + heptadecanoyl-ACP (n-C17:0ACP) in the cytosol. b-ketoacyl synthetase (C17:0) (EC 2.3.1.179, 2.3.1.41), encoded by MGYG000317366_28_12685_13908.
- H+ + Malonyl-acyl-carrierprotein- -> CO2 + Acetyl-ACP in the cytosol. MALONYL-ACPDECARBOX-RXN (EC 2.3.1.179, 2.3.1.41), encoded by MGYG000317366_28_12685_13908.
- H+ + Malonyl-acyl-carrierprotein- + Acetyl-ACP -> CO2 + Acetoacetyl-ACP + ACP in the cytosol. Acyl-[acyl-carrier-protein]:malonyl-[acyl-carrier-protein] C-acyltransferase (decarboxylating) (EC 2.3.1.179, 2.3.1.41), encoded by MGYG000317366_28_10583_11518 or MGYG000317366_28_11744_12394 or MGYG000317366_28_12685_13908 or MGYG000317366_28_9512_10429.

Genes: MGYG000317366_28_10583_11518, MGYG000317366_28_11744_12394, MGYG000317366_28_18469_19221, MGYG000317366_28_12685_13908, MGYG000317366_28_9512_10429